Pentose phosphate pathway in Gardnerella vaginalis
Subsystem of 2702.499 (emmamglass/bacterialvaginosis_interactions), a genome-scale metabolic model of Gardnerella vaginalis. It holds 14 reactions and 17 genes.
The model file names no subsystems; reactions are grouped by the subsystem or pathway that their identifiers have in BiGG, VMH, KEGG or MetaCyc, so a group may be only a fragment of its pathway.
Identifiers like gva:HMPREF0424_0298 are KEGG genes, often of other species, which seem to stand in for this genome's matching genes.

reaction | equation | compartment | EC | gene rule | PMID
rxn34262_c: Phosphoglucomutase | Ribose 1-phosphate <-> alpha-D-Ribose 5-phosphate | cytosol | 5.4.2.2, 5.4.2.7 | gva:HMPREF0424_0298 or stur:STURON_00823 | -
rxn34273_c: Transketolase | D-Xylulose5-phosphate + alpha-D-Ribose 5-phosphate <-> Sedoheptulose7-phosphate + Glyceraldehyde3-phosphate | cytosol | 2.2.1.1 | apv:Apar_0129 or gva:HMPREF0424_0902 | -
rxn27536_c: D-Fructose 6-phosphate:D-glyceraldehyde-3-phosphate glycolaldehyde transferase | D-Xylulose5-phosphate + D-Erythrose4-phosphate <-> Glyceraldehyde3-phosphate + 6-O-phosphonato-beta-D-fructofuranose | cytosol | 2.2.1.1 | apv:Apar_0129 or gva:HMPREF0424_0902 | -
rxn33318_c: Transaldolase | Glyceraldehyde3-phosphate + Sedoheptulose7-phosphate <-> D-fructose-6-phosphate + D-Erythrose4-phosphate | cytosol | 2.2.1.2 | gvg:HMPREF0421_20790 | -
rxn33469_c: Ribokinase | ATP + D-Ribose <-> ADP + H+ + ribose-5-phosphate | cytosol | 2.7.1.15 | gvh:HMPREF9231_0377 | -
rxn38273_c: 5-phosphoribose pyrophosphorylase | ribose-5-phosphate + ATP <-> AMP + H+ + PRPP | cytosol | 2.7.6.1 | gvh:HMPREF9231_0378 or gvh:HMPREF9231_0708 | -
rxn38284_c: 5-phosphoribose isomerase | ribose-5-phosphate <-> D-Ribulose5-phosphate | cytosol | 5.3.1.6 | gvh:HMPREF9231_1170 | -
rxn28146_c: Erythrose-4-Phosphate Epimerase | D-Ribulose5-phosphate <-> D-Xylulose5-phosphate | cytosol | 5.1.3.1 | gvh:HMPREF9231_0758 | -
rxn01187_c: D-Xylulose 5-Phosphate D-Glyceraldehyde-3-Phosphate-Lyase (Adding Phosphate; Acetyl-Phosphate-Forming) | Phosphate + D-Xylulose5-phosphate -> H2O + Glyceraldehyde3-phosphate + Acetylphosphate | cytosol | 4.1.2.22, 4.1.2.9 | gvg:HMPREF0421_20576 | -
rxn38009_c: Phosphogluconate Dehydrogenase (Decarboxylating) | 6-Phospho-D-gluconate + NADP <-> NADPH + CO2 + D-Ribulose5-phosphate | cytosol | 1.1.1.351, 1.1.1.44 | gvg:HMPREF0421_20299 or gvg:HMPREF0421_21329 or snu:SPNA45_01674 | -
rxn01987_c: Deoxyribokinase | deoxyribose-5-phosphate + ADP + H+ <-> Thyminose + ATP | cytosol | 2.7.1.15 | gvh:HMPREF9231_0377 | -
rxn34226_c: Gluconokinase | GLCN + ATP <-> ADP + H+ + 6-Phospho-D-gluconate | cytosol | 2.7.1.12 | gvg:HMPREF0421_20297 | -
rxn19018_c: 6-Phosphogluconolactonase | H2O + 6-phospho-D-glucono-1-5-lactone <-> H+ + 6-Phospho-D-gluconate | cytosol | 3.1.1.31 | gvg:HMPREF0421_21328 | -
rxn38115_c: 6-phosphoglucose dehydrogenase | NADP + beta-D-Glucose 6-phosphate <-> 6-phospho-D-glucono-1-5-lactone + NADPH + H+ | cytosol | 1.1.1.49 | gvg:HMPREF0421_21326 | -